A KEGG organism pathway
Organism: Cydia strobilella (spruce-seed moth) (Eukaryotes > Animals > Insects > Lepidoptera)
Genes are placed on KEGG's reference pathway by orthology. The organism may not use every step.

[Reaction sequence 1]
1. Glycerone phosphate <=> D-Glyceraldehyde 3-phosphate. D-Glyceraldehyde 3-phosphate <=> Glycerone phosphate (R01015, EC 5.3.1.1). Catalysed by triosephosphate isomerase (TIM): Tpi (134754416).
2. D-Glyceraldehyde 3-phosphate <=> 3-Phospho-D-glyceroyl phosphate. D-Glyceraldehyde 3-phosphate + Orthophosphate + NAD+ <=> 3-Phospho-D-glyceroyl phosphate + NADH + H+ (R01061, EC 1.2.1.12). Catalysed by glyceraldehyde 3-phosphate dehydrogenase (phosphorylating): 134746719.
3. 3-Phospho-D-glyceroyl phosphate <=> 3-Phospho-D-glycerate. ATP + 3-Phospho-D-glycerate <=> ADP + 3-Phospho-D-glyceroyl phosphate (R01512, EC 2.7.2.3). Catalysed by phosphoglycerate kinase: Pgk (134755174).
4. 3-Phospho-D-glycerate <=> 2-Phospho-D-glycerate. 2-Phospho-D-glycerate <=> 3-Phospho-D-glycerate (R01518, EC 5.4.2.11). Catalysed by 2,3-bisphosphoglycerate-dependent phosphoglycerate mutase: Pglym (134750054), 134750055.
5. 2-Phospho-D-glycerate <=> Phosphoenolpyruvate. 2-Phospho-D-glycerate <=> Phosphoenolpyruvate + H2O (R00658, EC 4.2.1.11). Catalysed by enolase 1/2/3: Eno (134746153).
6. Phosphoenolpyruvate => Pyruvate. ATP + Pyruvate <=> ADP + Phosphoenolpyruvate (R00200, EC 2.7.1.40). Catalysed by pyruvate kinase: 134740624, 134743357, 134743371, 134743499.

[Reaction sequence 2]
1. D-Fructose 6-phosphate + D-Glyceraldehyde 3-phosphate <=> D-Erythrose 4-phosphate + D-Xylulose 5-phosphate (R01067, EC 2.2.1.1). Catalysed by transketolase: 134745965.
2. D-Erythrose 4-phosphate + D-Fructose 6-phosphate <=> Sedoheptulose 7-phosphate + D-Glyceraldehyde 3-phosphate. Sedoheptulose 7-phosphate + D-Glyceraldehyde 3-phosphate <=> D-Erythrose 4-phosphate + D-Fructose 6-phosphate (R08575, EC 2.2.1.2). Catalysed by transaldolase: Taldo (134741539).
3. Sedoheptulose 7-phosphate + D-Glyceraldehyde 3-phosphate <=> D-Ribose 5-phosphate + D-Xylulose 5-phosphate (R01641, EC 2.2.1.1). Catalysed by transketolase: 134745965.
4. D-Xylulose 5-phosphate <=> D-Ribulose 5-phosphate. D-Ribulose 5-phosphate <=> D-Xylulose 5-phosphate (R01529, EC 5.1.3.1). Catalysed by ribulose-phosphate 3-epimerase: Rpe (134743626).
5. D-Ribulose 5-phosphate <=> D-Ribose 5-phosphate. D-Ribose 5-phosphate <=> D-Ribulose 5-phosphate (R01056, EC 5.3.1.6). Catalysed by ribose 5-phosphate isomerase A: Rpi (134741398).

[Reaction sequence 3]
1. Oxaloacetate + Acetyl-CoA => Citrate. Citrate + CoA <=> Acetyl-CoA + H2O + Oxaloacetate (R00351, EC 2.3.3.1). Catalysed by citrate synthase: kdn (134754327).
2. Citrate => Isocitrate. Citrate <=> cis-Aconitate + H2O (R01325, EC 4.2.1.3). Catalysed by aconitate hydratase: mAcon1 (134744425), 134753146. Then: Isocitrate <=> cis-Aconitate + H2O (R01900, EC 4.2.1.3). Catalysed by aconitate hydratase: mAcon1, 134753146. Alternatively: Citrate <=> Isocitrate (R01324, EC 4.2.1.3). Catalysed by aconitate hydratase: mAcon1, 134753146.
3. Isocitrate => 2-Oxoglutarate. Isocitrate + NADP+ <=> Oxalosuccinate + NADPH + H+ (R01899, EC 1.1.1.42). Catalysed by isocitrate dehydrogenase: Idh (134742481), 134754882. Then: Oxalosuccinate <=> 2-Oxoglutarate + CO2 (R00268, EC 1.1.1.42). Catalysed by isocitrate dehydrogenase: Idh, 134754882. Alternatively: Isocitrate + NADP+ <=> 2-Oxoglutarate + CO2 + NADPH + H+ (R00267, EC 1.1.1.42). Catalysed by isocitrate dehydrogenase: Idh, 134754882. Alternatively: Isocitrate + NAD+ <=> 2-Oxoglutarate + CO2 + NADH + H+ (R00709, EC 1.1.1.41). Catalysed by isocitrate dehydrogenase (NAD+): Idh3a (134748926), Idh3b (134750578), Idh3g (134753529).

[Reaction sequence 4]
1. 3-Phospho-D-glycerate <=> 3-Phosphonooxypyruvate. 3-Phospho-D-glycerate + NAD+ <=> 3-Phosphonooxypyruvate + NADH + H+ (R01513, EC 1.1.1.95). Catalysed by D-3-phosphoglycerate dehydrogenase / 2-oxoglutarate reductase: 134754383.
2. 3-Phosphonooxypyruvate <=> O-Phospho-L-serine. O-Phospho-L-serine + 2-Oxoglutarate <=> 3-Phosphonooxypyruvate + L-Glutamate (R04173, EC 2.6.1.52). Catalysed by phosphoserine aminotransferase: Psat1 (134743614).
3. O-Phospho-L-serine => L-Serine. O-Phospho-L-serine + H2O <=> L-Serine + Orthophosphate (R00582, EC 3.1.3.3). Catalysed by phosphoserine phosphatase: aay (134746216).

[Reaction sequence 5]
1. L-Glutamate => L-Glutamyl 5-phosphate. ATP + L-Glutamate <=> ADP + L-Glutamyl 5-phosphate (R00239, EC 2.7.2.11). Catalysed by delta-1-pyrroline-5-carboxylate synthetase: P5CS (134744556).
2. L-Glutamyl 5-phosphate => L-Glutamate 5-semialdehyde. L-Glutamate 5-semialdehyde + Orthophosphate + NADP+ <=> L-Glutamyl 5-phosphate + NADPH + H+ (R03313, EC 1.2.1.41). Catalysed by delta-1-pyrroline-5-carboxylate synthetase: P5CS.
3. L-Glutamate 5-semialdehyde => (S)-1-Pyrroline-5-carboxylate. L-Glutamate 5-semialdehyde <=> (S)-1-Pyrroline-5-carboxylate + H2O (R03314). Non-enzymatic.
4. (S)-1-Pyrroline-5-carboxylate => L-Proline. L-Proline + NADP+ <=> (S)-1-Pyrroline-5-carboxylate + NADPH + H+ (R01251, EC 1.5.1.2). Catalysed by pyrroline-5-carboxylate reductase: P5cr (134751463), P5cr-2 (134751469).

[Reaction sequence 6]
1. Carbamoyl phosphate + L-Ornithine => L-Citrulline. Carbamoyl phosphate + L-Ornithine <=> Orthophosphate + L-Citrulline (R01398, EC 2.1.3.3). Catalysed by ornithine carbamoyltransferase: 134750651.
2. L-Citrulline + L-Aspartate => N-(L-Arginino)succinate. ATP + L-Citrulline + L-Aspartate <=> AMP + Diphosphate + N-(L-Arginino)succinate (R01954, EC 6.3.4.5). Catalysed by argininosuccinate synthase: Ass (134753927).
3. N-(L-Arginino)succinate => L-Arginine + Fumarate. N-(L-Arginino)succinate <=> Fumarate + L-Arginine (R01086, EC 4.3.2.1). Catalysed by argininosuccinate lyase: Argl (134742137).

[Reaction sequence 7]
1. L-Serine + L-Homocysteine => L-Cystathionine. L-Serine + L-Homocysteine <=> L-Cystathionine + H2O (R01290, EC 4.2.1.22). Catalysed by cystathionine beta-synthase: 134748299, 134748533.
2. L-Cystathionine => L-Cysteine. L-Cystathionine + H2O <=> L-Cysteine + Ammonia + 2-Oxobutanoate (R01001, EC 4.4.1.1). Catalysed by cystathionine gamma-lyase: Cth (134755778).

[Further reactions]
- 3-Methyl-2-oxobutanoic acid <=> L-Valine. L-Valine + 2-Oxoglutarate <=> 3-Methyl-2-oxobutanoic acid + L-Glutamate (R01214, EC 2.6.1.42). Catalysed by branched-chain amino acid aminotransferase: Bcat (134741523).
- (S)-3-Methyl-2-oxopentanoic acid <=> L-Isoleucine. L-Isoleucine + 2-Oxoglutarate <=> (S)-3-Methyl-2-oxopentanoic acid + L-Glutamate (R02199, EC 2.6.1.42). Catalysed by branched-chain amino acid aminotransferase: Bcat.
- L-Threonine => 2-Oxobutanoate. L-Threonine <=> 2-Oxobutanoate + Ammonia (R00996, EC 4.3.1.19). Catalysed by threonine dehydratase: 134748181, 134748307, 134748450, 134748663.
- L-Methionine => S-Adenosyl-L-methionine. Orthophosphate + Diphosphate + S-Adenosyl-L-methionine <=> ATP + L-Methionine + H2O (R00177, EC 2.5.1.6). Catalysed by S-adenosylmethionine synthetase: Sam-S (134743577).
- N-Acetylornithine => L-Ornithine. N-Acetylornithine + H2O <=> Acetate + L-Ornithine (R00669, EC 3.5.1.14). Catalysed by aminoacylase: 134743068, 134743091, 134744623.
- L-Arginine => L-Ornithine + Urea. L-Arginine + H2O <=> L-Ornithine + Urea (R00551, EC 3.5.3.1). Catalysed by arginase: arg (134753967).
- D-Fructose 6-phosphate <=> D-Fructose 1,6-bisphosphate. ATP + D-Fructose 6-phosphate <=> ADP + D-Fructose 1,6-bisphosphate (R00756, EC 2.7.1.11). Catalysed by 6-phosphofructokinase 1: Pfk (134755841).
- D-Fructose 1,6-bisphosphate <=> D-Glyceraldehyde 3-phosphate. D-Fructose 1,6-bisphosphate <=> Glycerone phosphate + D-Glyceraldehyde 3-phosphate (R01068, EC 4.1.2.13). Catalysed by fructose-bisphosphate aldolase, class I: 134749873, Ald1 (134750161).
- Phenylpyruvate => L-Phenylalanine. L-Phenylalanine + 2-Oxoglutarate <=> Phenylpyruvate + L-Glutamate (R00694, EC 2.6.1.1). Catalysed by aspartate aminotransferase, cytoplasmic: Got1 (134754353); aspartate aminotransferase, mitochondrial: Got2 (134740778).
- 3-(4-Hydroxyphenyl)pyruvate => L-Tyrosine. L-Tyrosine + 2-Oxoglutarate <=> 3-(4-Hydroxyphenyl)pyruvate + L-Glutamate (R00734, EC 2.6.1.1). Catalysed by aspartate aminotransferase, cytoplasmic: Got1; aspartate aminotransferase, mitochondrial: Got2.
- O-Acetyl-L-serine + Hydrogen sulfide => L-Cysteine. O-Acetyl-L-serine + Hydrogen sulfide <=> L-Cysteine + Acetate (R00897, EC 2.5.1.47). Catalysed by cysteine synthase: 134742247.
- D-Ribose 5-phosphate => 5-Phospho-alpha-D-ribose 1-diphosphate. ATP + D-Ribose 5-phosphate <=> AMP + 5-Phospho-alpha-D-ribose 1-diphosphate (R01049, EC 2.7.6.1). Catalysed by ribose-phosphate pyrophosphokinase: Prps (134748963), 134749141.
- Pyruvate => Oxaloacetate. ATP + Pyruvate + HCO3- <=> ADP + Orthophosphate + Oxaloacetate (R00344, EC 6.4.1.1). Catalysed by pyruvate carboxylase: PCB (134747594).
- L-Aspartate <=> Oxaloacetate. L-Aspartate + 2-Oxoglutarate <=> Oxaloacetate + L-Glutamate (R00355, EC 2.6.1.1). Catalysed by aspartate aminotransferase, cytoplasmic: Got1; aspartate aminotransferase, mitochondrial: Got2.
- L-Aspartate => L-Asparagine. ATP + L-Aspartate + L-Glutamine + H2O <=> AMP + Diphosphate + L-Asparagine + L-Glutamate (R00578, EC 6.3.5.4). Catalysed by asparagine synthase (glutamine-hydrolysing): AsnS (134745006).
- L-Glutamate => L-Glutamine. ATP + L-Glutamate + Ammonia <=> ADP + Orthophosphate + L-Glutamine (R00253, EC 6.3.1.2). Catalysed by glutamine synthetase: 134741968, 134742525, 134742985, 134743104, 134754359.
- L-Threonine <=> Glycine. L-Threonine <=> Glycine + Acetaldehyde (R00751, EC 4.1.2.48). Catalysed by threonine aldolase: 134744113.
- Glycine <=> L-Serine. 5,10-Methylenetetrahydrofolate + Glycine + H2O <=> Tetrahydrofolate + L-Serine (R00945, EC 2.1.2.1). Catalysed by glycine hydroxymethyltransferase: Shmt (134744427).
- L-Serine => Pyruvate. L-Serine <=> Pyruvate + Ammonia (R00220, EC 4.3.1.19). Catalysed by threonine dehydratase: 134748181, 134748307, 134748450, 134748663.
- 2-Oxoglutarate <=> L-Glutamate. L-Alanine + 2-Oxoglutarate <=> Pyruvate + L-Glutamate (R00258, EC 2.6.1.2). Catalysed by alanine transaminase: 134745288, 134745618, 134745625.
- (S)-1-Pyrroline-5-carboxylate => L-Proline. L-Proline + NAD+ <=> (S)-1-Pyrroline-5-carboxylate + NADH + H+ (R01248, EC 1.5.1.2). Catalysed by pyrroline-5-carboxylate reductase: P5cr, P5cr-2.
- O-Phospho-L-serine => L-Cysteine. O-Phospho-L-serine + Hydrogen sulfide <=> L-Cysteine + Orthophosphate (R07274, EC 2.5.1.47). Catalysed by cysteine synthase: 134742247.
- L-Phenylalanine => L-Tyrosine. Tetrahydrobiopterin + L-Phenylalanine + Oxygen <=> Dihydrobiopterin + L-Tyrosine + H2O (R01795, EC 1.14.16.1). Catalysed by phenylalanine-4-hydroxylase: 134754333.
- L-Leucine <=> 4-Methyl-2-oxopentanoate. L-Leucine + 2-Oxoglutarate <=> 4-Methyl-2-oxopentanoate + L-Glutamate (R01090, EC 2.6.1.42). Catalysed by branched-chain amino acid aminotransferase: Bcat.

[Other genes on the map]
- Gogat (134743182): uncharacterized protein LOC134743182 [K00264; EC 1.4.1.14]

The pathway described above: Biosynthesis of amino acids - Cydia strobilella (spruce-seed moth)
KEGG pathway cstb01230
Class: Pathway map

[Modules complete in this genome]
- Serine biosynthesis, glycerate-3P => serine (M00020)
- Cysteine biosynthesis, homocysteine + serine => cysteine (M00338)
- Citrate cycle, first carbon oxidation, oxaloacetate => 2-oxoglutarate (M00010)
- Glycolysis, core module involving three-carbon compounds (M00002)
- PRPP biosynthesis, ribose-5P => PRPP (M00005)
- Pentose phosphate pathway, non-oxidative phase, fructose-6P => ribose-5P (M00007)
- Proline biosynthesis, glutamate => proline (M00015)
- Arginine biosynthesis, ornithine => arginine (M00844)
